Glycerophospholipid metabolism in an organism or community that the file does not name
Subsystem of AAA028N15_SEED_model (celawson87/reverseEcology), a genome-scale metabolic model of an organism or community that the file does not name. It holds 5 reactions and 3 genes.
The model file names no subsystems; reactions are grouped by the subsystem or pathway that their identifiers have in BiGG, VMH, KEGG or MetaCyc, so a group may be only a fragment of its pathway.

1. sn-Glycero-3-phosphoethanolamine glycerophosphohydrolase (rxn01073_c0), EC 3.1.4.2
   H2O + Glycerophosphoethanolamine -> Aminoethanol + Glycerol-3-phosphate  (cytosol_0)
   Genes: AAA028N15_CDS_1318

2. sn-Glycerol-3-phosphate:(acceptor) 2-oxidoreductase (rxn00616_c0), EC 1.1.99.5
   FAD + Glycerol-3-phosphate <-> FADH2 + Glycerone-phosphate  (cytosol_0)
   Genes: AAA028N15_CDS_1585

3. sn-Glycerol-3-phosphate:NADP+ 2-oxidoreductase (rxn00612_c0), EC 1.1.1.261
   NADP + Glycerol-3-phosphate <-> H+ + Glycerone-phosphate + NADPH  (cytosol_0)
   Genes: AAA028N15_CDS_1274

4. sn-Glycerol-3-phosphate:NAD+ 2-oxidoreductase (rxn00611_c0), EC 1.1.1.8
   Glycerol-3-phosphate + NAD <-> H+ + NADH + Glycerone-phosphate  (cytosol_0)
   Genes: AAA028N15_CDS_1274

5. sn-Glycero-3-phosphocholine glycerophosphohydrolase (rxn00758_c0), EC 3.1.4.2
   Glycerophosphocholine + H2O -> Glycerol-3-phosphate + Choline  (cytosol_0)
   Genes: AAA028N15_CDS_1318

Genes: AAA028N15_CDS_1318, AAA028N15_CDS_1585, AAA028N15_CDS_1274